Cardiolipin Biosynthesis CL(i-12:0/a-17:0/i-14:0/i-12:0) (SMP0050241, PW051149)

Organism: Homo sapiens
Category: Disease

Summary:
Cardiolipin (CL) is an important component of the inner mitochondrial membrane where it constitutes about 20% of the total lipid composition. It is essential for the optimal function of numerous enzymes that are involved in mitochondrial energy metabolism. (Wikipedia) Cardiolipin biosynthesis occurs mainly in the mitochondria, but there also exists an alternative synthesis route for CDP-diacylglycerol that takes place in the endoplasmic reticulum. This second route may supplement this pathway. All membrane-localized enzymes are coloured dark green in the image. First, dihydroxyacetone phosphate (or glycerone phosphate) from glycolysis is used by the cytosolic enzyme glycerol-3-phosphate dehydrogenase [NAD(+)] to synthesize sn-glycerol 3-phosphate. Second, the mitochondrial outer membrane enzyme glycerol-3-phosphate acyltransferase esterifies an acyl-group to the sn-1 position of sn-glycerol 3-phosphate to form 1-acyl-sn-glycerol 3-phosphate (lysophosphatidic acid or LPA). Third, the enzyme 1-acyl-sn-glycerol-3-phosphate acyltransferase converts LPA into phosphatidic acid (PA or 1,2-diacyl-sn-glycerol 3-phosphate) by esterifying an acyl-group to the sn-2 position of the glycerol backbone. PA is then transferred to the inner mitochondrial membrane to continue cardiolipin synthesis. Fourth, magnesium-dependent phosphatidate cytidylyltransferase catalyzes the conversion of PA into CDP-diacylglycerol. Fifth, CDP-diacylglycerol--glycerol-3-phosphate 3-phosphatidyltransferase synthesizes phosphatidylglycerophosphate (PGP). Sixth, phosphatidylglycerophosphatase and protein-tyrosine phosphatase dephosphorylates PGP to form phosphatidylglycerol (PG). Last, cardiolipin synthase catalyzes the synthesis of cardiolipin by transferring a phosphatidyl group from a second CDP-diacylglycerol to PG. It requires a divalent metal cation cofactor. Newly synthesized cardiolipins undergo remodeling, a process carried out by the enzyme tafazzin. A mutated tafazzin gene disrupts this post-synthetic remodeling and causes Barth syndrome (BTHS), an X-linked human disease (PMID: 16973164). BTHS patients seem to lack acyl specificity and consequently, many potential cardiolipin species can exist (PMID: 16226238).

Reactions and transport:
1. NADH + Dihydroxyacetone phosphate + Hydrogen Ion => NAD + Glycerol 3-phosphate; catalyst: Glycerol-3-phosphate dehydrogenase [NAD(+)], cytoplasmic (GPD1)
2. Isododecanoyl-CoA + Glycerol 3-phosphate => Coenzyme A + LPA(i-12:0/0:0); catalyst: Glycerol-3-phosphate acyltransferase 1, mitochondrial (GPAM)
3. LPA(i-12:0/0:0) + Anteisoheptadecanoyl-CoA => Coenzyme A + PA(i-12:0/a-17:0); catalyst: 1-acyl-sn-glycerol-3-phosphate acyltransferase epsilon (AGPAT5)
4. Cytidine triphosphate + PA(i-12:0/a-17:0) => CDP-DG(i-12:0/a-17:0) + Pyrophosphate; catalyst: Phosphatidate cytidylyltransferase 2 (CDS2); EC 2.7.7.41
5. CDP-DG(i-12:0/a-17:0) + Glycerol 3-phosphate => Cytidine monophosphate + PGP(i-12:0/a-17:0); catalyst: CDP-diacylglycerol--glycerol-3-phosphate 3-phosphatidyltransferase, mitochondrial (PGS1); EC 2.7.8.5
6. Water + PGP(i-12:0/a-17:0) => Phosphate + PG(i-12:0/a-17:0); catalyst: Phosphatidylglycerophosphatase and protein-tyrosine phosphatase 1 (PTPMT1)
7. CDP-DG(i-14:0/i-12:0) + PG(i-12:0/a-17:0) => Cytidine monophosphate + CL(i-12:0/a-17:0/i-14:0/i-12:0); catalyst: Cardiolipin synthase (CRLS1)

Linked pathways:
Glycolysis via Dihydroxyacetone phosphate

Proteins:
Phosphatidate cytidylyltransferase 2 (CDS2, O95674); Cardiolipin synthase (CRLS1, Q9UJA2); CDP-diacylglycerol--glycerol-3-phosphate 3-phosphatidyltransferase, mitochondrial (PGS1, Q32NB8); Glycerol-3-phosphate acyltransferase 1, mitochondrial (GPAM, Q9HCL2); Glycerol-3-phosphate dehydrogenase [NAD(+)], cytoplasmic (GPD1, P21695); Phosphatidylglycerophosphatase and protein-tyrosine phosphatase 1 (PTPMT1, Q8WUK0); 1-acyl-sn-glycerol-3-phosphate acyltransferase epsilon (AGPAT5, Q9NUQ2)

Metabolites:
Anteisoheptadecanoyl-CoA; CDP-DG(i-12:0/a-17:0); CDP-DG(i-14:0/i-12:0); CL(i-12:0/a-17:0/i-14:0/i-12:0); Coenzyme A; Cytidine monophosphate; Cytidine triphosphate; Dihydroxyacetone phosphate; Glycerol 3-phosphate; Hydrogen Ion; Isododecanoyl-CoA; LPA(i-12:0/0:0); NAD; NADH; PA(i-12:0/a-17:0); PG(i-12:0/a-17:0); PGP(i-12:0/a-17:0); Phosphate; Pyrophosphate; Water

References:
PMID 16678169, PMID 21173190, PMID 22409430, PMID 18238778, PMID 16460752, PMID 24549054, PMID 7772607, PMID 14702039, PMID 17974005